AGORA2 Bifidobacterium breve NCFB 2258: Plant polysaccharide degradation
Organism: Bifidobacterium breve NCFB 2258
10 reactions and 4 genes.

- Cellotetrose + 3 H2O → 4 D-glucose in the cytosol. Cellotetraose degradation, no gene assigned.
- Galactan (ECMDB21653) + 4 H2O → 4 D-Galactose in the extracellular space. Beta-galactosidase (galactan), assumed extracellular, no gene assigned.
- H2O + Melibiose → D-Galactose + D-glucose in the cytosol. a-galactosidase (melibiose) (EC 3.2.1.22), encoded by B2258_RS01345 or B2258_RS09455.
- H2O + Stachyose ⇌ D-Galactose + Raffinose in the cytosol. a-galactosidase (stachyose) (EC 3.2.1.22), encoded by B2258_RS09455 or B2258_RS01345.
- H2O + Raffinose → D-Galactose + Sucrose in the cytosol. Raffinose galactohydrolase (EC 3.2.1.22), encoded by B2258_RS09455 or B2258_RS01345.
- H2O + Sucrose → D-Fructose + D-glucose in the cytosol. sucrose hydrolyzing enzyme (EC 3.2.1.26), encoded by B2258_RS02555 or B2258_RS09430.
- 2 H2O + Kestose (2 fru, 1 glc inulin-type fructo-oligosaccharide) → 2 D-Fructose + D-glucose in the extracellular space. Beta-2-1 fructan degradation, extracellular (EC 3.2.1.65), no gene assigned.
- 4 H2O + Kestopentaose (4 fru, 1 glc inulin-type fructo-oligosaccharide) → 4 D-Fructose + D-glucose in the extracellular space. Beta-2-1 fructan degradation, extracellular (EC 3.2.1.65), no gene assigned.
- 3 H2O + Kestotetraose (3 fru, 1 glc inulin-type fructo-oligosaccharide) → 3 D-Fructose + D-glucose in the extracellular space. Beta-2-1 fructan degradation, extracellular (EC 3.2.1.65), no gene assigned.
- 4 H2O + Xylooligosaccharide, xylotetraose → 4 aldehydo-D-xylose in the cytosol. Xylotetraose degradation, no gene assigned.